Methionine and cysteine metabolism in Bacillus cereus BAG1X2 1
Subsystem of AGORA2 Bacillus cereus BAG1X2 1, a genome-scale metabolic model of Bacillus cereus BAG1X2 1, version 2.01. It holds 40 reactions and 90 genes.

1. 2-Hydroxy-3-keto-5-methylthiopentenyl-1-phosphate isomerase, EC 5.3.2.5
   2-Hydroxy-3-keto-5-methylthiopentenyl-1-phosphate → 2,3-diketo-5-methylthio-1-phosphopentane  (cytosol)
   Genes: ICI_RS19230 or WP_016080411.1

2. Acireductone Synthase (Homo Sapiens)
   2,3-diketo-5-methylthio-1-phosphopentane + Water → 1,2-Dihydroxy-5-(Methylthio)Pent-1-En-3-One + proton + hydrogenphosphate  (cytosol)
   Genes: ICI_RS19235 or WP_016080410.1

3. Acireductone Dixoygenase 1 (Homo Sapiens)
   1,2-Dihydroxy-5-(Methylthio)Pent-1-En-3-One + O2 → 2-keto-4-methylthiobutyrate + Formate + proton  (cytosol)
   Genes: ICI_RS19245

4. 2-keto-4-methylthiobutyrate transamination, EC 2.6.1.5, 2.6.1.57
   2-keto-4-methylthiobutyrate + L-glutamate → 2-Oxoglutarate + L-methionine  (cytosol)
   Genes: ICI_RS19225

5. Methionine Adenosyltransferase, EC 2.5.1.6
   ATP + Water + L-methionine → S-Adenosyl-L-methionine + hydrogenphosphate + Diphosphate  (cytosol)
   Genes: ICI_RS22835

6. Methyltransferase, EC 2.1.1.-
   5 Methyltetrahydropteroyltri L glutamate + S-Adenosyl-L-homocysteine + proton ⇌ S-Adenosyl-L-methionine + Tetrahydropteroyltri L glutamate  (cytosol)
   Genes: WP_016080433.1 or ICI_RS19050

7. S-Adenosyl-L-methionine DNA cytosine-5--methyltransferase
   S-Adenosyl-L-methionine + DNA cytosine → S-Adenosyl-L-homocysteine + DNA 5-methylcytosine + proton  (cytosol)
   Genes: ICI_RS20925

8. Adenosylhomocysteinase, EC 3.3.1.1
   S-Adenosyl-L-homocysteine + Water ⇌ Adenosine + L-homocysteine  (cytosol)
   Genes: WP_016082214.1 or ICI_RS13905 or WP_016080279.1 or ICI_RS24475 or WP_016081716.1 or WP_000816771.1 or ICI_RS20360 or WP_016083727.1 or ICI_RS01185 or ICI_RS07190 or WP_016082358.1 or WP_016081173.1 or ICI_RS13900

9. O-Acetyl-L-homoserine acetate-lyase, EC 2.5.1.49
   O-Acetyl-L-homoserine + Reduced thioredoxin + thiosulfate(2-) ⇌ Acetate + proton + L-homocysteine + Sulfite + Oxidized thioredoxin  (cytosol)
   Genes: ICI_RS20350 or ICI_RS25995

10. cysteine synthase (Thiosulfate), EC 2.5.1.47
   O-Acetyl-L-serine + Reduced thioredoxin + thiosulfate(2-) ⇌ Acetate + L-cysteine + proton + Sulfite + Oxidized thioredoxin  (cytosol)
   Genes: WP_001103877.1 or ICI_RS29585 or ICI_RS26790 or ICI_RS32590 or ICI_RS13790 or ICI_RS08070

11. Cysteine Desulfhydrase, EC 4.4.1.1
   L-cysteine + Water → Hydrogen sulfide + Ammonium + Pyruvate  (cytosol)
   Genes: ICI_RS20910 or (WP_001201921.1 or ICI_RS32585 or WP_016080280.1 or ICI_RS20355 or ICI_RS23600)

12. O-acetylhomoserine (thiol)-lyase, EC 2.5.1.49
   O-Acetyl-L-homoserine + Hydrogen sulfide → Acetate + proton + L-homocysteine  (cytosol)
   Genes: 1053173.3.5304.peg

13. Cystathionine Beta-Synthase, EC 4.2.1.22
   L-homocysteine + L-serine → L-cystathionine + Water  (cytosol)
   Genes: 1053173.3.1625_5.peg or 1053173.3.2814_5.peg or 1053173.3.4285_8.peg or 1053173.3.5454_5.peg or 1053173.3.5993_5.peg or 1053173.3.6623_5.peg

14. Cystathionine G-Lyase, EC 4.4.1.1
   L-cystathionine + Water → 2-Oxobutanoate + L-cysteine + Ammonium  (cytosol)
   Genes: ICI_RS20910

15. O-Acetyl-L-homoserine succinate-lyase (adding cysteine), EC 2.5.1.48
   O-Acetyl-L-homoserine + L-cysteine → Acetate + L-cystathionine + proton  (cytosol)
   Genes: 1053173.3.4168.peg

16. cystathionine b-lyase, EC 4.4.1.8
   L-cystathionine + Water → L-homocysteine + Ammonium + Pyruvate  (cytosol)
   Genes: 1053173.3.4169_18.peg

17. homocysteine S-methyltransferase, EC 2.1.1.10
   S-Adenosyl-L-methionine + L-homocysteine → S-Adenosyl-L-homocysteine + proton + L-methionine  (cytosol)
   Genes: 1053173.3.5815.peg

18. S-adenosylhomocysteine nucleosidase reversible, EC 3.2.2.9
   S-Adenosyl-L-homocysteine + Water ⇌ Adenine + S-Ribosyl-L-homocysteine  (cytosol)
   Genes: (ICI_RS08200 or ICI_RS20920 or ICI_RS13460 or ICI_RS11670) and (ICI_RS20920 or ICI_RS08200 or ICI_RS13460 or ICI_RS11670 or WP_002101023.1)

19. S-ribosylhomocysteine cleavage enzyme, EC 4.4.1.21
   S-Ribosyl-L-homocysteine → 4,5-dihydroxy-2,3-pentanedione + L-homocysteine  (cytosol)
   Genes: ICI_RS23000 or WP_001141371.1

20. Homocysteine Methyltransferase, EC 2.1.1.10
   L-homocysteine + S-Methyl-L-methionine → proton + 2 L-methionine  (cytosol)
   Genes: WP_016083424.1 or ICI_RS28765

21. methionine g lyase, EC 4.4.1.11
   Water + L-methionine → 2-Oxobutanoate + Methanethiol + Ammonium  (cytosol)
   Genes: WP_016080995.1

22. L-methionine methanethiol-lyase
   L-methionine ⇌ 2-Aminobut-2-enoate + Methanethiol  (cytosol)
   Genes: WP_016080995.1

23. L-methionine-S-oxide reductase, reversible, EC 1.8.4.13, 1.8.4.14
   L-Methionine Sulfoxide + Reduced thioredoxin ⇌ Water + L-methionine + Oxidized thioredoxin  (cytosol)
   Genes: ICI_RS26165 or ICI_RS08125

24. Methionine Synthase, EC 2.1.1.13
   5-Methyltetrahydrofolate + L-homocysteine → proton + L-methionine + 5,6,7,8-Tetrahydrofolate  (cytosol)
   Genes: 1053173.3.4166.peg

25. 5 methyltetrahydropteroyltriglutamate homocysteine S methyltransferase, EC 2.1.1.14
   5 Methyltetrahydropteroyltri L glutamate + L-homocysteine → L-methionine + Tetrahydropteroyltri L glutamate  (cytosol)
   Genes: 1053173.3.3903_18.peg

26. S-adenosyl-L-methionine:(S)-corytuberine N-methyltransferase
   S-Adenosyl-L-methionine + (S)-Corytuberine ⇌ S-Adenosyl-L-homocysteine + Magnoflorine  (cytosol)
   Genes: WP_016082457.1 or ICI_RS05305

27. 3-sulfolactate bisulfite-lyase
   3-Sulfolactate ⇌ proton + Pyruvate + Sulfite  (cytosol)
   Genes: ICI_RS14680 or WP_000610162.1 or WP_016081031.1 or WP_016081133.1 or ICI_RS03495 or ICI_RS25025 or WP_016081036.1 or WP_016080898.1

28. 3-Mercaptopyruvate:Cyanide Sulfurtransferase, EC 2.8.1.2
   3-mercaptopyruvate + Sulfite → Pyruvate + thiosulfate(2-)  (cytosol)
   Genes: ICI_RS19640

29. O-succinylhomoserine lyase reversible, EC 4.2.99.9
   L-cysteine + O-Succinyl-L-homoserine ⇌ L-cystathionine + proton + Succinate  (cytosol)
   Genes: WP_000103889.1 or ICI_RS20350

30. cysteine synthase, EC 2.5.1.47
   O-Acetyl-L-serine + Hydrogen sulfide → Acetate + L-cysteine + proton  (cytosol)
   Genes: 1053173.3.1625_5.peg or 1053173.3.2814_5.peg or 1053173.3.4285_8.peg or 1053173.3.5454_5.peg or 1053173.3.5993_5.peg or 1053173.3.6623_5.peg

31. O-succinylhomoserine lyase (H2S), irreversible, EC 4.2.99.9
   Hydrogen sulfide + O-Succinyl-L-homoserine → proton + L-homocysteine + Succinate  (cytosol)
   Genes: ICI_RS25995

32. S-adenosyl-L-methionine:S-adenosyl-L-methionine 3-amino-3-carboxypropyltransferase
   3 S-Adenosyl-L-methionine ⇌ 3 5-Methylthioadenosine + 4 proton + Nicotianamine  (cytosol)
   Genes: ICI_RS08070 or ICI_RS13790 or ICI_RS32590 or ICI_RS26790 or WP_001103877.1 or ICI_RS29585

33. homoserine O-trans-acetylase, EC 2.3.1.31
   Acetyl-CoA + L-homoserine ⇌ O-Acetyl-L-homoserine + Coenzyme A  (cytosol)
   Genes: 1053173.3.4646.peg

34. homoserine O-succinyltransferase, EC 2.3.1.46
   L-homoserine + Succinyl-CoA → Coenzyme A + O-Succinyl-L-homoserine  (cytosol)
   Genes: 1053173.3.5303.peg

35. O-succinylhomoserine lyase (elimination)
   Water + O-Succinyl-L-homoserine → 2-Oxobutanoate + proton + Ammonium + Succinate  (cytosol)
   Genes: ICI_RS20350 or WP_000103889.1

36. 3-Mercaptolactate:NAD+ Oxidoreductase, EC 1.1.1.27
   3-Mercaptolactate + Nicotinamide adenine dinucleotide ⇌ proton + 3-mercaptopyruvate + Nicotinamide adenine dinucleotide - reduced  (cytosol)
   Genes: ICI_RS23430 or ICI_RS28485 or ICI_RS24060 or WP_000715327.1 or WP_016079827.1 or WP_000715340.1 or WP_001038829.1 or ICI_RS08545

37. 3-Mercaptopyruvate Sulfurtransferase, EC 2.8.1.2
   hydrogen cyanide + 3-mercaptopyruvate → proton + Pyruvate + thiocyanate  (cytosol)
   Genes: ICI_RS19640

38. RE3009C
   Phosphoadenosine phosphosulfate + Reduced thioredoxin → 2 proton + adenosine 3,5-bismonophosphate(4-) + Sulfite + Oxidized thioredoxin  (cytosol)
   Genes: ICI_RS06340 and ICI_RS06340

39. Serine acetyltransferase (EC 2.3.1.30)
   Acetyl-CoA + L-serine → O-Acetyl-L-serine + Coenzyme A  (cytosol)
   Genes: 1053173.3.11_1.peg or 1053173.3.3878_3.peg

40. L-Serine Ammonia-Lyase Ec:4.3.1.17
   L-serine → Ammonium + Pyruvate  (cytosol)
   Genes: (ICI_RS28270 or ICI_RS19750) and (ICI_RS28275 or ICI_RS19755)

Genes: WP_016080433.1, ICI_RS19050, WP_016082214.1, ICI_RS13905, WP_016080279.1, ICI_RS24475, WP_016081716.1, WP_000816771.1, ICI_RS20360, WP_016083727.1, ICI_RS01185, ICI_RS07190, WP_016082358.1, WP_016081173.1, ICI_RS13900, ICI_RS08200, ICI_RS20920, ICI_RS13460, ICI_RS11670, WP_002101023.1, 1053173.3.5304.peg, ICI_RS20350, ICI_RS25995, ICI_RS20925, WP_016082457.1, ICI_RS05305, ICI_RS08070, ICI_RS13790, ICI_RS32590, ICI_RS26790, WP_001103877.1, ICI_RS29585, ICI_RS20910, WP_001201921.1, ICI_RS32585, WP_016080280.1, ICI_RS20355, ICI_RS23600, 1053173.3.1625_5.peg, 1053173.3.2814_5.peg, 1053173.3.4285_8.peg, 1053173.3.5454_5.peg, 1053173.3.5993_5.peg, 1053173.3.6623_5.peg, 1053173.3.4169_18.peg, ICI_RS19245, ICI_RS19235, WP_016080410.1, 1053173.3.5815.peg, WP_016083424.1, ICI_RS28765, ICI_RS19230, WP_016080411.1, ICI_RS19640, 1053173.3.4646.peg, 1053173.3.5303.peg, ICI_RS23430, ICI_RS28485, ICI_RS24060, WP_000715327.1, WP_016079827.1, WP_000715340.1, WP_001038829.1, ICI_RS08545, ICI_RS22835, 1053173.3.4168.peg, WP_016080995.1, 1053173.3.4166.peg, ICI_RS26165, ICI_RS08125, 1053173.3.3903_18.peg, ICI_RS06340, ICI_RS23000, WP_001141371.1, 1053173.3.11_1.peg, 1053173.3.3878_3.peg, WP_000103889.1, ICI_RS14680, WP_000610162.1, WP_016081031.1, WP_016081133.1, ICI_RS03495, ICI_RS25025, WP_016081036.1, WP_016080898.1, ICI_RS19225, ICI_RS28270, ICI_RS19750, ICI_RS28275, ICI_RS19755